Sesquiterpenoid and triterpenoid biosynthesis in an organism or community that the file does not name
Subsystem of Lu2021_Ylipolytica_MODEL2109130007 (rpazuki/Organisms-Of-Interest), a genome-scale metabolic model of an organism or community that the file does not name. It holds 3 reactions and 2 genes.

1. squalene epoxidase (NAD) (r_1010), EC 1.14.14.17
   H+ + NADH + oxygen + squalene => (S)-2,3-epoxysqualene + H2O + NAD  (endoplasmic reticulum)
   Genes: YGR175C
   Evidence: PMID 10622712
   MetaNetX MNXR104528

2. squalene epoxidase (NADP) (r_1011), EC 1.14.14.17
   H+ + NADPH + oxygen + squalene => (S)-2,3-epoxysqualene + H2O + NADP(+)  (endoplasmic reticulum)
   Genes: YGR175C
   Evidence: PMID 10622712
   KEGG R02874; MetaNetX MNXR104447

3. squalene synthase (r_1012), EC 2.5.1.21
   2 farnesyl diphosphate + H+ + NADPH => 2 diphosphate + NADP(+) + squalene  (cytoplasm)
   Genes: YHR190W
   KEGG R06223; MetaNetX MNXR104529

Genes: YGR175C, YHR190W